Threonine and Lysine Metabolism in an organism or community that the file does not name
Subsystem of ModelinRefCondition_rib_D_c (bgoli/cbmpy-dev), a genome-scale metabolic model of an organism or community that the file does not name. It holds 10 reactions.
The model file names no subsystems; reactions are grouped by the subsystem or pathway that their identifiers have in BiGG, VMH, KEGG or MetaCyc, so a group may be only a fragment of its pathway.

reaction | equation | compartment | EC | gene rule | PMID
homoserine kinase | ATP + L-Homoserine → ADP + H+ + O-Phospho-L-homoserine | cytosol | 2.7.1.39 | - | -
threonine synthase | H2O + O-Phospho-L-homoserine → Phosphate + L-Threonine | cytosol | 4.2.3.1 | - | -
succinyl-diaminopimelate desuccinylase | H2O + N-Succinyl-LL-2,6-diaminoheptanedioate → LL-2,6-Diaminoheptanedioate + Succinate | cytosol | 3.5.1.18 | - | -
diaminopimelate epimerase | LL-2,6-Diaminoheptanedioate ⇌ meso-2,6-Diaminoheptanedioate | cytosol | 5.1.1.7 | - | -
diaminopimelate decarboxylase | H+ + meso-2,6-Diaminoheptanedioate → CO2 + L-Lysine | cytosol | 4.1.1.20 | - | -
lysine decarboxylase | H+ + L-Lysine → CO2 + 1,5-Diaminopentane | cytosol | 4.1.1.18 | - | -
succinyldiaminopimelate transaminase | 2-Oxoglutarate + N-Succinyl-LL-2,6-diaminoheptanedioate ⇌ L-Glutamate + N-Succinyl-2-L-amino-6-oxoheptanedioate | cytosol | 2.6.1.17 | - | -
dihydrodipicolinate synthase | Pyruvate + L-Aspartate 4-semialdehyde → H+ + 2 H2O + 2,3-Dihydrodipicolinate | cytosol | - | - | -
dihydrodipicolinate reductase (NADPH) | H+ + NADPH + 2,3-Dihydrodipicolinate → NADP+ + 2,3,4,5-Tetrahydrodipicolinate | cytosol | 1.3.1.26 | - | -
tetrahydrodipicolinate succinylase | H2O + 2,3,4,5-Tetrahydrodipicolinate + Succinyl-CoA → CoA + N-Succinyl-2-L-amino-6-oxoheptanedioate | cytosol | 2.3.1.117 | - | -